ArabidopsisCoreModel (emilpaulitz/PCM): genome-scale metabolic model of Arabidopsis thaliana
File day_apc.xml in the GitHub repository emilpaulitz/PCM.

The model has 1960 reactions, 1154 metabolites and 1038 genes. Metabolites by compartment: chloroplast 652, cytosol 183, chloroplastMembrane 101, plastoglobuli 96, mitochondrion 72, peroxisome 36, outerChloroplastEnvelopeMembrane 12, intermembraneSpace 1, thylakoidLumen 1.

Subsystems (reactions, genes):
- lipid remodeling, cold stress: 264, 4
- SLIME pseudo reaction: 210, 0
- transport: 197, 10
- export: 164, 0
- Reactions with no subsystem: 104, 112
- fatty acid synthesis: 44, 32
- import: 38, 0
- galactolipid synthesis, prokaryotic pathway: 38, 10
- Carotenoid metabolism: 24, 9
- exchange: 23, 0
- porphyrin and chlorophyll metabolism: 22, 19
- nucleotide metabolism: 18, 16
- Aminoacyl-tRNA biosynthesis,Aminoacyl-tRNA biosynthesis: 16, 14
- galactolipid synthesis, eukaryotic pathway: 14, 8
- photorespiration: 10, 20
- proline synthesis: 10, 7
- Histidine metabolism,MetaCyc:L-histidine biosynthesis: 10, 11
- pyruvate metabolism: 8, 12
- Cysteine and methionine metabolism,: 8, 5
- pseudo reaction: 7, 0
- Phenylalanine, tyrosine and tryptophan biosynthesis,MetaCyc:L-tryptophan biosynthesis: 6, 16
- Selenocompound metabolism: 6, 4
- Riboflavin metabolism: 6, 7
- Carotenoid metabolism,: 6, 5
- starch degradation,Starch and sucrose metabolism: 6, 10
- Vitamin B6 metabolism,MetaCyc:pyridoxal 5'-phosphate salvage II (plants),MetaCyc:pyridoxal 5'-phosphate salvage I: 6, 2
- Ubiquinone and other terpenoid-quinone biosynthesis,MetaCyc:vitamin E biosynthesis (tocopherols): 6, 4
- pyruvate decarboxylation: 5, 10
- tricarboxylic acid cycle: 5, 14
- glutamate degradation: 5, 9
- Exchange and demand reactions: 5, 0
- Starch and sucrose metabolism: 5, 4
- Riboflavin metabolism,MetaCyc:flavin biosynthesis I (bacteria and plants): 5, 6
- diacylglycerol synthesis, chloroplast: 5, 5
- Purine metabolism,: 5, 6
- Aminoacyl-tRNA biosynthesis: 5, 0
- Phylloquinone biosynthesis: 5, 0
- transport,MetaCyc:serotonin and melatonin biosynthesis II: 5, 0
- sucrose synthesis: 4, 4
- gluconeogenesis, glycolysis: 4, 9
- tricarboxylic acid cycle, glyoxylate cycle: 4, 7
- aspartate synthesis: 4, 8
- cysteine synthesis: 4, 11
- glutamate synthesis: 4, 5
- proline degradation: 4, 3
- biomass reaction: 4, 0
- Pyruvate metabolism,: 4, 1
- Purine metabolism,Nucleotide metabolism,: 4, 4
- MetaCyc:pentose phosphate pathway (oxidative branch) I,Pentose phosphate pathway: 4, 7
- Valine, leucine and isoleucine biosynthesis,2-Oxocarboxylic acid metabolism,MetaCyc:L-leucine biosynthesis: 4, 5
- terpenoid backbone biosynthesis,: 4, 1
- porphyrin and chlorophyll metabolism,MetaCyc:tetrapyrrole biosynthesis I (from glutamate): 4, 5
- Arginine and proline metabolism,2-Oxocarboxylic acid metabolism,MetaCyc:L-arginine biosynthesis II (acetyl cycle),MetaCyc:L-ornithine biosynthesis I: 4, 6
- fatty acid synthesis,MetaCyc:palmitate biosynthesis II (type II fatty acid synthase),MetaCyc:palmitate biosynthesis III: 4, 3
- glycerophospholipid metabolism: 4, 10
- phosphatidylglycerol synthesis, chloroplast: 4, 7
- lipid remodeling, heat shock stress: 4, 1
- terpenoid backbone biosynthesis, MEP/DOXP pathway,terpenoid backbone biosynthesis,MetaCyc:methylerythritol phosphate pathway I,MetaCyc:methylerythritol phosphate pathway II: 4, 5
- cytokinin biosynthesis: 4, 1
- Valine, leucine and isoleucine biosynthesis,C5-Branched dibasic acid metabolism,2-Oxocarboxylic acid metabolism,: 4, 3
- Ubiquinone and other terpenoid-quinone biosynthesis,Phylloquinone biosynthesis,MetaCyc:2-carboxy-1,4-naphthoquinol biosynthesis,MetaCyc:1,4-dihydroxy-2-naphthoate biosynthesis II (plants): 4, 1
- Diterpenoid biosynthesis,: 4, 0
- Strigol biosynthesis: 4, 2
- MetaCyc:vitamin E biosynthesis (tocotrienols): 4, 2
- sucrose synthesis, gluconeogenesis, glycolysis: 3, 8
- sucrose degradation: 3, 9
- cellulose synthesis: 3, 10
- gluconeogenesis: 3, 9
- glycolysis: 3, 14
- oxidative phosphorylation: 3, 47
- ADN salvage: 3, 8
- methionine synthesis: 3, 8
- GMP synthesis: 3, 4
- UMP synthesis: 3, 2
- 2-Oxocarboxylic acid metabolism,: 3, 6
- Purine metabolism,Nucleotide metabolism,MetaCyc:guanosine ribonucleotides de novo biosynthesis: 3, 5
- Alanine, aspartate and glutamate metabolism: 3, 6
- Water-water cycle: 3, 20
- Calvin-Benson cycle,Oxidative phosphate pentose cycle: 3, 4
- Calvin-Benson cycle,MetaCyc:Calvin-Benson-Bassham cycle: 3, 7
- Purine metabolism,MetaCyc:inosine-5'-phosphate biosynthesis II: 3, 4
- photorespiration,MetaCyc:photorespiration III,MetaCyc:photorespiration I: 3, 8
- Shikimate Pathway,MetaCyc:chorismate biosynthesis from 3-dehydroquinate: 3, 4
- Phenylalanine, tyrosine and tryptophan biosynthesis,MetaCyc:L-phenylalanine biosynthesis II,MetaCyc:L-tyrosine biosynthesis II: 3, 2
- porphyrin and chlorophyll metabolism,MetaCyc:3,8-divinyl-chlorophyllide a biosynthesis I (aerobic, light-dependent),MetaCyc:heme b biosynthesis I (aerobic): 3, 6
- lysine synthesis,MetaCyc:L-lysine biosynthesis VI: 3, 5
- starch synthesis,Starch and sucrose metabolism: 3, 4
- sulfolipid synthesis, prokaryotic pathway: 3, 4
- Redox cofactors: 3, 2
- cytokinin biosynthesis,MetaCyc:trans-zeatin biosynthesis: 3, 5
- import,import: 3, 0
- Thiamine metabolism,MetaCyc:thiamine diphosphate biosynthesis IV (eukaryotes): 3, 1
- MetaCyc:phytyl diphosphate biosynthesis: 3, 10
- Ubiquinone and other terpenoid-quinone biosynthesis,MetaCyc:phylloquinol biosynthesis: 3, 3
- Pyrimidine metabolism,Pantothenate and CoA biosynthesis,MetaCyc:uracil degradation I (reductive): 3, 1
- Pyrimidine metabolism,Nucleotide metabolism: 3, 0
- Thiamine metabolism,: 3, 0
- Strigol biosynthesis,MetaCyc:5-deoxystrigol biosynthesis: 3, 3
- chlorophyll degradation: 3, 2
- 5'-Deoxyadenosine salvage: 3, 1
- starch degradation: 2, 3
- trehalose synthesis: 2, 13
- photorespiration, glycine synthesis: 2, 3
- pyrophosphate recycling: 2, 8
- THF recycling: 2, 3
- nitrate assimilation: 2, 2
- alanine synthesis: 2, 5
- glutamine synthesis: 2, 5
- glycine synthesis: 2, 6
- methionine synthesis, THF recycling: 2, 4
- maintenance: 2, 0
- Starch and sucrose metabolism,: 2, 2
- Lightreactions,: 2, 8
- Nucleotide metabolism,Pyrimidine metabolism,MetaCyc:UTP and CTP de novo biosynthesis,MetaCyc:pyrimidine ribonucleotides interconversion: 2, 5
- Pyruvate metabolism: 2, 2
- Arginine and proline metabolism,MetaCyc:L-Ndelta-acetylornithine biosynthesis,MetaCyc:L-citrulline biosynthesis,MetaCyc:L-ornithine biosynthesis II,MetaCyc:L-proline biosynthesis I (from L-glutamate): 2, 2
- Glyoxylate and dicarboxylate metabolism,2-Oxocarboxylic acid metabolism,MetaCyc:TCA cycle variation V (plant),MetaCyc:nitrogen remobilization from senescing leaves,MetaCyc:TCA cycle II (plants and fungi),MetaCyc:glyoxylate cycle: 2, 5
- Glycine, serine and threonine metabolism,2-Oxocarboxylic acid metabolism,Cysteine and methionine metabolism,Lysine biosynthesis,MetaCyc:L-lysine biosynthesis VI,MetaCyc:L-homoserine biosynthesis: 2, 5
- Nicotinate and nicotinamide metabolism,MetaCyc:NAD de novo biosynthesis I: 2, 1
- Glutathione metabolism,MetaCyc:glutathione biosynthesis,MetaCyc:gamma-glutamyl cycle (plant pathway): 2, 2
- Propanoate metabolism: 2, 2
- Calvin-Benson cycle,MetaCyc:sucrose biosynthesis I (from photosynthesis),MetaCyc:glycolysis I (from glucose 6-phosphate),MetaCyc:Calvin-Benson-Bassham cycle,MetaCyc:glycolysis IV,MetaCyc:gluconeogenesis I,MetaCyc:glycolysis II (from fructose 6-phosphate): 2, 6
- Alanine, aspartate and glutamate metabolism,Arginine and proline metabolism,MetaCyc:L-arginine biosynthesis II (acetyl cycle),MetaCyc:urea cycle,MetaCyc:L-arginine biosynthesis I (via L-ornithine): 2, 2
- Cysteine and methionine metabolism,MetaCyc:homocysteine and cysteine interconversion: 2, 1
- 2-Oxocarboxylic acid metabolism: 2, 4
- Glycine, serine and threonine metabolism,Cysteine and methionine metabolism,MetaCyc:L-serine biosynthesis I: 2, 5
- Shikimate Pathway,MetaCyc:3-dehydroquinate biosynthesis I: 2, 4
- Lysine biosynthesis,MetaCyc:L-lysine biosynthesis VI: 2, 2
- Selenocompound metabolism,MetaCyc:seleno-amino acid biosynthesis (plants): 2, 3
- Carotenoid metabolism,MetaCyc:beta-carotene biosynthesis: 2, 1
- Lysine biosynthesis: 2, 2
- Valine, leucine and isoleucine biosynthesis,2-Oxocarboxylic acid metabolism: 2, 1
- Valine, leucine and isoleucine biosynthesis,2-Oxocarboxylic acid metabolism,MetaCyc:L-isoleucine biosynthesis I (from threonine): 2, 2
- terpenoid backbone biosynthesis,MetaCyc:methylerythritol phosphate pathway II: 2, 1
- Carotenoid metabolism,MetaCyc:violaxanthin, antheraxanthin and zeaxanthin interconversion: 2, 1
- ABA precursors,MetaCyc:neoxanthin biosynthesis: 2, 2
- Thiamine metabolism: 2, 1
- Carotenoid metabolism,MetaCyc:zeaxanthin biosynthesis: 2, 2
- Lightreactions: 2, 26
- photorespiration,transport: 2, 0
- IMP synthesis: 2, 2
- Cysteine and methionine metabolism: 2, 1
- IMP synthesis,MetaCyc:5-aminoimidazole ribonucleotide biosynthesis I: 2, 2
- IMP synthesis,MetaCyc:inosine-5'-phosphate biosynthesis II: 2, 2
- Lightreactions,Water-water cycle: 2, 44
- NAD synthesis,MetaCyc:NAD de novo biosynthesis I: 2, 2
- Calvin-Benson cycle,MetaCyc:Calvin-Benson-Bassham cycle,MetaCyc:Rubisco shunt: 2, 6
- lysophosphatidic acid synthesis, chloroplast: 2, 4
- phosphatidic acid synthesis, chloroplast: 2, 1
- sulfolipid synthesis, eukaryotic pathway: 2, 3
- oxylipin metabolism,MetaCyc:jasmonic acid biosynthesis: 2, 5
- transport,THF biosynthesis: 2, 0
- THF biosynthesis,MetaCyc:tetrahydrofolate biosynthesis II,MetaCyc:4-aminobenzoate biosynthesis I: 2, 8
- THF biosynthesis: 2, 2
- Sulfur metabolism,: 2, 1
- Pyrimidine metabolism,Nucleotide metabolism,MetaCyc:pyrimidine ribonucleosides salvage I: 2, 2
- Pyrimidine metabolism,Nucleotide metabolism,: 2, 2
- glycerolipid metabolism: 2, 1
- Cysteine and methionine metabolism,Sulfur metabolism,: 2, 0
- Glycine, serine and threonine metabolism: 2, 2
- Pyrimidine metabolism,Nucleotide metabolism,MetaCyc:pyrimidine deoxyribonucleosides salvage: 2, 0
- Ubiquinone and other terpenoid-quinone biosynthesis,MetaCyc:vitamin E biosynthesis (tocotrienols): 2, 1
- Plastoquinone biosynthesis: 2, 2
- Porphyrin metabolism,MetaCyc:phytochromobilin biosynthesis: 2, 1
- Diterpenoid biosynthesis,MetaCyc:ent-kaurene biosynthesis I: 2, 2
- MetaCyc:L-methionine biosynthesis II,MetaCyc:D-serine degradation: 2, 0
- Galactose metabolism: 2, 0
- Purine metabolism,Nucleotide metabolism: 2, 0
- Pyrimidine metabolism,Nucleotide metabolism,MetaCyc:UTP and CTP dephosphorylation I: 2, 0
- Pentose phosphate pathway: 2, 0
- Nicotinate and nicotinamide metabolism,MetaCyc:NAD salvage pathway V (PNC V cycle),MetaCyc:NAD salvage (plants): 2, 0
- Pyrimidine metabolism,Nucleotide metabolism,MetaCyc:pyrimidine deoxyribonucleotides de novo biosynthesis II: 2, 0
- Pyrimidine metabolism,MetaCyc:pseudouridine degradation: 2, 0
- Starch and sucrose metabolism,MetaCyc:sucrose biosynthesis II,MetaCyc:sucrose biosynthesis I (from photosynthesis): 2, 0
- Nicotinate and nicotinamide metabolism,MetaCyc:NAD salvage pathway V (PNC V cycle),MetaCyc:NAD salvage (plants),MetaCyc:NAD de novo biosynthesis I: 2, 0
- Vitamin B6 metabolism: 2, 2
- exchange,Selenocompound metabolism: 2, 0
- transport,Selenocompound metabolism: 2, 0
- MetaCyc:thiazole component of thiamine diphosphate biosynthesis III,Thiamine metabolism: 2, 1
- starch degradation, sucrose degradation: 1, 1
- sucrose synthesis, sucrose degradation, gluconeogenesis: 1, 2
- sucrose synthesis, sucrose degradation: 1, 3
- sucrose synthesis, sucrose degradation, pyrophosphate recycling: 1, 2
- pyruvate decarboxylation, tricarboxylic acid cycle: 1, 2
- tricarboxylic acid cycle, oxidative phosphorylation: 1, 12
- actyl-coenzyme A synthesis: 1, 5
- TRX recycling: 1, 3
- carbon fixation: 1, 8
- arginine synthesis, IMP synthesis, AMP synthesis: 1, 1
- asparagine synthesis, lysine synthesis, methionine synthesis: 1, 3
- serine racemization: 1, 1
- CTP synthesis: 1, 5
- Glycolysis / Gluconeogenesis,Pyruvate metabolism,MetaCyc:L-valine biosynthesis: 1, 1
- Glyoxylate and dicarboxylate metabolism,Nitrogen metabolism,MetaCyc:glutamate-glutamine shuttle,MetaCyc:L-glutamate biosynthesis V,MetaCyc:Inorganic Nitrogen Assimilation,MetaCyc:nitrogen remobilization from senescing leaves,MetaCyc:ammonia assimilation cycle II: 1, 3
- Alanine, aspartate and glutamate metabolism,Nitrogen metabolism,MetaCyc:L-glutamate biosynthesis IV,MetaCyc:Inorganic Nitrogen Assimilation,MetaCyc:ammonia assimilation cycle I: 1, 1
- Water-water cycle,: 1, 1
- Alanine, aspartate and glutamate metabolism,Nitrogen metabolism,: 1, 1
- Glutathione metabolism,MetaCyc:glutathione-peroxide redox reactions: 1, 1
- Purine metabolism,Nucleotide metabolism,MetaCyc:adenosine ribonucleotides de novo biosynthesis: 1, 1
- Calvin-Benson cycle,Glycolysis / Gluconeogenesis,Pyruvate metabolism,MetaCyc:nitrogen remobilization from senescing leaves: 1, 1
- Calvin-Benson cycle,Pyruvate metabolism,MetaCyc:gluconeogenesis I: 1, 1
- Glycine, serine and threonine metabolism,MetaCyc:glycine degradation: 1, 1
- Glyoxylate and dicarboxylate metabolism,Glycolysis / Gluconeogenesis,MetaCyc:ethanol degradation II: 1, 2
- Alanine, aspartate and glutamate metabolism,Arginine and proline metabolism,MetaCyc:L-citrulline biosynthesis,MetaCyc:L-glutamine degradation I: 1, 4
- Alanine, aspartate and glutamate metabolism,Calvin-Benson cycle,Arginine and proline metabolism,2-Oxocarboxylic acid metabolism,MetaCyc:L-alanine biosynthesis II,MetaCyc:L-alanine degradation II (to D-lactate),MetaCyc:L-alanine degradation III: 1, 4
- Glutathione metabolism,2-Oxocarboxylic acid metabolism: 1, 1
- Water-water cycle,MetaCyc:superoxide radicals degradation,MetaCyc:reactive oxygen species degradation: 1, 2
- photorespiration,MetaCyc:malate-oxaloacetate shuttle II,MetaCyc:glyoxylate cycle,MetaCyc:TCA cycle variation V (plant),MetaCyc:gluconeogenesis I,MetaCyc:malate-oxaloacetate shuttle I,MetaCyc:TCA cycle II (plants and fungi): 1, 1
- Calvin-Benson cycle,Pyruvate metabolism,MetaCyc:malate-oxaloacetate shuttle II: 1, 1
- Alanine, aspartate and glutamate metabolism,Calvin-Benson cycle,Arginine and proline metabolism,2-Oxocarboxylic acid metabolism,MetaCyc:L-aspartate biosynthesis,MetaCyc:L-aspartate degradation I: 1, 2
- Glyoxylate and dicarboxylate metabolism,: 1, 1
- Nucleotide metabolism,Pyrimidine metabolism,MetaCyc:CMP phosphorylation,MetaCyc:pyrimidine ribonucleotides interconversion: 1, 4
- Glycine, serine and threonine metabolism,MetaCyc:L-serine biosynthesis I: 1, 1
- Cysteine and methionine metabolism,Sulfur metabolism,MetaCyc:L-cysteine biosynthesis I,MetaCyc:seleno-amino acid biosynthesis (plants): 1, 2
- Glycolysis / Gluconeogenesis,MetaCyc:glycolysis I (from glucose 6-phosphate),MetaCyc:glycolysis IV,MetaCyc:Rubisco shunt,MetaCyc:gluconeogenesis I,MetaCyc:glycolysis II (from fructose 6-phosphate): 1, 1
- 2-Oxocarboxylic acid metabolism,Phenylalanine, tyrosine and tryptophan biosynthesis,MetaCyc:L-phenylalanine degradation III: 1, 2
- Phenylalanine, tyrosine and tryptophan biosynthesis,MetaCyc:L-tyrosine biosynthesis II: 1, 2
- Glycolysis / Gluconeogenesis,Pentose phosphate pathway,Fructose and mannose metabolism,MetaCyc:glycolysis I (from glucose 6-phosphate),MetaCyc:glycolysis IV,MetaCyc:glycolysis II (from fructose 6-phosphate): 1, 2
- Calvin-Benson cycle,MetaCyc:sucrose biosynthesis I (from photosynthesis),MetaCyc:glycolysis I (from glucose 6-phosphate),MetaCyc:Calvin-Benson-Bassham cycle,MetaCyc:gluconeogenesis I,MetaCyc:glycolysis II (from fructose 6-phosphate): 1, 1
- glycerophospholipid metabolism,MetaCyc:glycerol-3-phosphate shuttle: 1, 2
- Cysteine and methionine metabolism,Sulfur metabolism,MetaCyc:L-cysteine biosynthesis I: 1, 2
- MetaCyc:beta-alanine biosynthesis II: 1, 2
- Glycolysis / Gluconeogenesis,Galactose metabolism: 1, 1
- Phenylalanine, tyrosine and tryptophan biosynthesis: 1, 7
- Valine, leucine and isoleucine biosynthesis,Glycine, serine and threonine metabolism,: 1, 1
- Calvin-Benson cycle,Glycolysis / Gluconeogenesis,Fructose and mannose metabolism,Inositol phosphate metabolism,MetaCyc:glycolysis I (from glucose 6-phosphate),MetaCyc:Calvin-Benson-Bassham cycle,MetaCyc:glycolysis IV,MetaCyc:gluconeogenesis I,MetaCyc:glycolysis II (from fructose 6-phosphate): 1, 1
- Calvin-Benson cycle,MetaCyc:sucrose biosynthesis I (from photosynthesis),MetaCyc:glycolysis I (from glucose 6-phosphate),MetaCyc:glycolysis IV,MetaCyc:gluconeogenesis I,MetaCyc:glycolysis II (from fructose 6-phosphate): 1, 2
- Calvin-Benson cycle,MetaCyc:Calvin-Benson-Bassham cycle,MetaCyc:Rubisco shunt,MetaCyc:pentose phosphate pathway (non-oxidative branch) I,Pentose phosphate pathway: 1, 2
- Alanine, aspartate and glutamate metabolism,Purine metabolism,MetaCyc:5-aminoimidazole ribonucleotide biosynthesis I: 1, 3
- Alanine, aspartate and glutamate metabolism,Purine metabolism,Nucleotide metabolism,MetaCyc:adenosine ribonucleotides de novo biosynthesis: 1, 2
- Valine, leucine and isoleucine biosynthesis,2-Oxocarboxylic acid metabolism,Valine, leucine and isoleucine degradation,Glucosinolate biosynthesis,MetaCyc:L-leucine degradation I,MetaCyc:L-leucine biosynthesis: 1, 2
- terpenoid backbone biosynthesis,MetaCyc:methylerythritol phosphate pathway I,MetaCyc:methylerythritol phosphate pathway II,MetaCyc:mevalonate pathway I (eukaryotes and bacteria): 1, 2
- Purine metabolism,Nucleotide metabolism,MetaCyc:adenosine deoxyribonucleotides de novo biosynthesis I,MetaCyc:purine deoxyribonucleosides salvage: 1, 4
- Lightreactions,MetaCyc:photosynthesis light reactions I (plastocyanin): 1, 2
- Valine, leucine and isoleucine biosynthesis,Pyruvate metabolism,2-Oxocarboxylic acid metabolism,MetaCyc:L-leucine biosynthesis: 1, 4
- Valine, leucine and isoleucine biosynthesis,Pantothenate and CoA biosynthesis,2-Oxocarboxylic acid metabolism,Valine, leucine and isoleucine degradation,Glucosinolate biosynthesis,MetaCyc:L-valine biosynthesis,MetaCyc:L-valine degradation I: 1, 2
- Phenylalanine, tyrosine and tryptophan biosynthesis,MetaCyc:L-phenylalanine biosynthesis III (cytosolic, plants): 1, 6
- Nitrogen metabolism,MetaCyc:L-citrulline degradation: 1, 2
- Alanine, aspartate and glutamate metabolism,Pyrimidine metabolism,MetaCyc:UMP biosynthesis I: 1, 1
- Arginine and proline metabolism,MetaCyc:L-citrulline biosynthesis,MetaCyc:L-citrulline degradation,MetaCyc:urea cycle,MetaCyc:L-arginine biosynthesis II (acetyl cycle),MetaCyc:ornithine-citrulline shuttle,MetaCyc:L-arginine biosynthesis I (via L-ornithine): 1, 1
- Glycine, serine and threonine metabolism,MetaCyc:L-threonine biosynthesis: 1, 2
- Glycolysis / Gluconeogenesis,Glycine, serine and threonine metabolism,MetaCyc:glycolysis I (from glucose 6-phosphate),MetaCyc:glycolysis IV,MetaCyc:Rubisco shunt,MetaCyc:gluconeogenesis I,MetaCyc:glycolysis II (from fructose 6-phosphate): 1, 2
- Oxidative phosphate pentose cycle,MetaCyc:Calvin-Benson-Bassham cycle,MetaCyc:Rubisco shunt,MetaCyc:pentose phosphate pathway (non-oxidative branch) I,Pentose phosphate pathway: 1, 1
- fatty acid synthesis,Fatty acid metabolism: 1, 1
- Glycine, serine and threonine metabolism,Cysteine and methionine metabolism,Lysine biosynthesis,: 1, 2
- Glycine, serine and threonine metabolism,Cysteine and methionine metabolism,Lysine biosynthesis: 1, 2
- Glyoxylate and dicarboxylate metabolism,2-Oxocarboxylic acid metabolism: 1, 3
- Valine, leucine and isoleucine biosynthesis,2-Oxocarboxylic acid metabolism,Valine, leucine and isoleucine degradation,Glucosinolate biosynthesis,MetaCyc:L-isoleucine degradation I,MetaCyc:L-isoleucine biosynthesis I (from threonine): 1, 2
- Arginine and proline metabolism,2-Oxocarboxylic acid metabolism,MetaCyc:L-arginine biosynthesis II (acetyl cycle): 1, 1
- Glycine, serine and threonine metabolism,Phenylalanine, tyrosine and tryptophan biosynthesis,: 1, 3
- Oxidative phosphate pentose cycle: 1, 4
- Oxidative phosphate pentose cycle,: 1, 1
- Oxidative phosphate pentose cycle,MetaCyc:sucrose biosynthesis I (from photosynthesis),MetaCyc:glycolysis I (from glucose 6-phosphate),MetaCyc:sucrose biosynthesis II,MetaCyc:GDP-mannose biosynthesis,MetaCyc:UDP-N-acetyl-D-glucosamine biosynthesis II,MetaCyc:gluconeogenesis I,MetaCyc:starch biosynthesis,MetaCyc:sucrose degradation II (sucrose synthase),MetaCyc:sucrose degradation III (sucrose invertase),Starch and sucrose metabolism: 1, 1
- MetaCyc:L-valine biosynthesis: 1, 1
- Shikimate Pathway,MetaCyc:chorismate biosynthesis from 3-dehydroquinate,MetaCyc:gallate biosynthesis: 1, 1
- Arginine and proline metabolism,MetaCyc:L-citrulline biosynthesis,MetaCyc:L-arginine degradation VI (arginase 2 pathway),MetaCyc:L-proline biosynthesis I (from L-glutamate),MetaCyc:L-proline degradation I,MetaCyc:L-Ndelta-acetylornithine biosynthesis,MetaCyc:L-proline biosynthesis III (from L-ornithine): 1, 0
- Cysteine and methionine metabolism,MetaCyc:L-methionine biosynthesis II,MetaCyc:S-adenosyl-L-methionine salvage II: 1, 3
- Pantothenate and CoA biosynthesis,MetaCyc:L-valine biosynthesis: 1, 1
- Valine, leucine and isoleucine biosynthesis,Pantothenate and CoA biosynthesis,2-Oxocarboxylic acid metabolism,MetaCyc:L-valine biosynthesis: 1, 1
- Valine, leucine and isoleucine biosynthesis,2-Oxocarboxylic acid metabolism,: 1, 1
- terpenoid backbone biosynthesis,MetaCyc:methylerythritol phosphate pathway I,MetaCyc:methylerythritol phosphate pathway II: 1, 1
- ABA precursors,MetaCyc:abscisic acid biosynthesis: 1, 2
- MetaCyc:urea cycle: 1, 2
- Oxidative phosphate pentose cycle,MetaCyc:Rubisco shunt,MetaCyc:pentose phosphate pathway (non-oxidative branch) I,Pentose phosphate pathway: 1, 1